One subsystem of 1781068.0 (lanl/friendlyNets), a genome-scale metabolic model of Microbulbifer flavimaris: 21 reactions and 21 genes.
The model file names no subsystems; reactions are grouped by the subsystem or pathway that their identifiers have in BiGG, VMH, KEGG or MetaCyc, so a group may be only a fragment of its pathway.

1. acetyl-CoA:L-serine O-acetyltransferase, EC 2.3.1.30
   Acetyl-CoA + L-Serine -> CoA + O-Acetyl-L-serine  (cytosol)
   Genes: WP_067085204.1 or WP_096866650.1

2. O3-acetyl-L-serine:hydrogen-sulfide 2-amino-2-carboxyethyltransferase, EC 2.5.1.47, 2.5.1.65
   H2S + O-Acetyl-L-serine -> Acetate + L-Cysteine  (cytosol)
   Genes: WP_067083654.1 or WP_067079944.1

3. O3-Acetyl-L-serine acetate-lyase (adding hydrogen sulfide), EC 2.5.1.47, 2.5.1.48
   H2S2O3 + O-Acetyl-L-serine <-> S-sulfocysteine + Acetate + H+  (cytosol)
   Genes: WP_067079944.1

4. L-Cysteine:2-oxoglutarate aminotransferase, EC 2.6.1.1, 2.6.1.3
   2-Oxoglutarate + L-Cysteine <-> Mercaptopyruvate + L-Glutamate  (cytosol)
   Genes: WP_067080261.1 or WP_067083360.1 or WP_067085378.1 or WP_067085102.1 or WP_067080440.1

5. O-Succinyl-L-homoserine succinate-lyase (adding cysteine), EC 2.5.1.48, 4.2.99.9
   L-Cysteine + O-Succinyl-L-homoserine <-> (2R)-2-azaniumyl-4-{[(2R)-2-azaniumyl-2-carboxylatoethyl]sulfanyl}butanoate + Succinate + H+  (cytosol)
   Genes: WP_067079691.1 or WP_067082848.1

6. RXN-721
   L-Cysteine + O-Acetyl-L-homoserine -> Acetate + H+ + (2R)-2-azaniumyl-4-{[(2R)-2-azaniumyl-2-carboxylatoethyl]sulfanyl}butanoate  (cytosol)

7. L-cysteine:NAD+ oxidoreductase, EC 1.8.1.6
   NAD + 2 L-Cysteine -> NADH + H+ + L-Cystine  (cytosol)

8. Coenzyme A:oxidized-glutathione oxidoreductase, EC 1.8.4.3
   L-Cystine + Sulfate -> L-Cysteine + S-sulfocysteine  (cytosol)

9. O3-acetyl-L-serine:L-homocysteine S-(2-amino-2-carboxyethyl)transferase, EC 2.5.1.134
   Homocysteine + O-Acetyl-L-serine -> Acetate + H+ + (2R)-2-azaniumyl-4-{[(2R)-2-azaniumyl-2-carboxylatoethyl]sulfanyl}butanoate  (cytosol)

10. O4-succinyl-L-homoserine:hydrogen sulfide S-(3-amino-3-carboxypropyl)transferase, EC 2.5.1.-, 2.5.1.48
   O-Succinyl-L-homoserine + H2S -> Homocysteine + Succinate  (cytosol)
   Genes: WP_067079691.1 or WP_067082848.1

11. 5-Methyltetrahydrofolate:L-homocysteine S-methyltransferase, EC 2.1.1.13
   Homocysteine + 5-Methyltetrahydrofolate <-> L-Methionine + Tetrahydrofolate  (cytosol)
   Genes: WP_067080738.1

12. ATP:L-methionine S-adenosyltransferase, EC 2.5.1.6
   L-Methionine + H2O + ATP -> Phosphate + PPi + S-Adenosyl-L-methionine + H+  (cytosol)
   Genes: WP_067084030.1

13. S-adenosyl-L-methionine:premithramycin-A3' C-methyltransferase, EC 2.1.1.-
   S-Adenosyl-L-methionine -> S-Adenosyl-homocysteine + H+  (cytosol)

14. S-Adenosyl-L-homocysteine hydrolase, EC 3.3.1.1
   H2O + S-Adenosyl-homocysteine <-> Homocysteine + Adenosine  (cytosol)
   Genes: WP_096866625.1

15. L-methionine:oxidized-thioredoxin S-oxidoreductase, EC 1.8.4.13, 1.8.4.14
   H2O + L-Methionine + trdox <-> L-Methionine S-oxide + trdrd  (cytosol)
   Genes: WP_067081618.1 or WP_067085190.1 or WP_067080659.1

16. O-acetyl-L-homoserine acetate-lyase (L-homocysteine forming)
   O-Acetyl-L-homoserine + H2S2O3 + trdrd -> Acetate + H+ + Sulfite + Homocysteine + trdox  (cytosol)
   Genes: WP_067079691.1 or WP_067082848.1

17. L-methionine methanethiol-lyase (deaminating;2-oxobutanoate-forming), EC 4.4.1.11
   H2O + L-Methionine <-> MTTL + NH3 + 2-Oxobutyrate  (cytosol)
   Genes: WP_067080276.1

18. Acetyl-CoA:L-homoserine O-acetyltransferase, EC 2.3.1.31
   Acetyl-CoA + L-Homoserine -> CoA + O-Acetyl-L-homoserine  (cytosol)
   Genes: WP_082679563.1

19. O-acetyl-L-homoserine:hydrogen sulfide S-(3-amino-3-carboxypropyl)transferase, EC 2.5.1.49, 4.2.99.10
   H2S + O-Acetyl-L-homoserine -> Acetate + Homocysteine  (cytosol)
   Genes: WP_067079691.1 or WP_067082848.1

20. S-Adenosylmethioninamine:putrescine 3-aminopropyltransferase, EC 2.5.1.16
   S-Adenosylmethioninamine + Putrescine -> Spermidine + H+ + 5-Methylthioadenosine  (cytosol)
   Genes: WP_067083304.1

21. S-methyl-5'-thioadenosine:phosphate S-methyl-5-thio-alpha-D-ribosyl-transferase, EC 2.4.2.28
   5-Methylthioadenosine + Phosphate <-> Adenine + methylthioribose-1-phosphate  (cytosol)
   Genes: WP_067083527.1

Genes: WP_067085204.1, WP_096866650.1, WP_067083654.1, WP_067079944.1, WP_067083527.1, WP_067079691.1, WP_067082848.1, WP_067084030.1, WP_067080261.1, WP_067083360.1, WP_067085378.1, WP_067085102.1, WP_067080440.1, WP_067081618.1, WP_067085190.1, WP_067080659.1, WP_082679563.1, WP_067080276.1, WP_067080738.1, WP_067083304.1, WP_096866625.1

Subsystem: Cysteine and methionine metabolism